Pathway: Biosynthesis of amino acids - Lacipirellula parvula
KEGG pathway lpav01230
Organism: Lacipirellula parvula (Prokaryotes > Bacteria > Planctomycetota > Lacipirellula)
The steps and any description are KEGG's general ones. This genome's genes are matched to them by orthology.
Class: Pathway map

Valine/isoleucine biosynthesis, pyruvate => valine / 2-oxobutanoate => isoleucine (module M00019, complete in this genome)
1. Pyruvate => (S)-2-Acetolactate. (S)-2-Acetolactate + CO2 <=> 2 Pyruvate (R00226, EC 2.2.1.6). Catalysed by acetolactate synthase I/II/III large subunit: PLANPX_0567; acetolactate synthase I/III small subunit: PLANPX_6163.
2. (S)-2-Acetolactate <=> 3-Hydroxy-3-methyl-2-oxobutanoic acid (R05071, EC 1.1.1.86). Catalysed by ketol-acid reductoisomerase: PLANPX_6161.
3. 3-Hydroxy-3-methyl-2-oxobutanoic acid => (R)-2,3-Dihydroxy-3-methylbutanoate. (R)-2,3-Dihydroxy-3-methylbutanoate + NADP+ <=> 3-Hydroxy-3-methyl-2-oxobutanoic acid + NADPH + H+ (R04440, EC 1.1.1.86). Catalysed by ketol-acid reductoisomerase: PLANPX_6161.
Alternative to steps 2-3: (S)-2-Acetolactate => (R)-2,3-Dihydroxy-3-methylbutanoate. (R)-2,3-Dihydroxy-3-methylbutanoate + NADP+ <=> (S)-2-Acetolactate + NADPH + H+ (R04439, EC 1.1.1.86). Catalysed by ketol-acid reductoisomerase: PLANPX_6161.
4. (R)-2,3-Dihydroxy-3-methylbutanoate => 3-Methyl-2-oxobutanoic acid. (R)-2,3-Dihydroxy-3-methylbutanoate <=> 3-Methyl-2-oxobutanoic acid + H2O (R04441, EC 4.2.1.9). Catalysed by dihydroxy-acid dehydratase: PLANPX_5515.
5. 3-Methyl-2-oxobutanoic acid <=> L-Valine. L-Valine + 2-Oxoglutarate <=> 3-Methyl-2-oxobutanoic acid + L-Glutamate (R01214, EC 2.6.1.42). Catalysed by branched-chain amino acid aminotransferase: PLANPX_1762, PLANPX_1809, PLANPX_4384.
6. New starting compound: 2-Oxobutanoate => (S)-2-Aceto-2-hydroxybutanoate. Pyruvate + 2-Oxobutanoate <=> (S)-2-Aceto-2-hydroxybutanoate + CO2 (R08648, EC 2.2.1.6). Catalysed by acetolactate synthase I/II/III large subunit: PLANPX_0567; acetolactate synthase I/III small subunit: PLANPX_6163.
7. (S)-2-Aceto-2-hydroxybutanoate <=> (R)-3-Hydroxy-3-methyl-2-oxopentanoate (R05069, EC 1.1.1.86). Catalysed by ketol-acid reductoisomerase: PLANPX_6161.
8. (R)-3-Hydroxy-3-methyl-2-oxopentanoate => (R)-2,3-Dihydroxy-3-methylpentanoate. (R)-2,3-Dihydroxy-3-methylpentanoate + NADP+ <=> (R)-3-Hydroxy-3-methyl-2-oxopentanoate + NADPH + H+ (R05068, EC 1.1.1.86). Catalysed by ketol-acid reductoisomerase: PLANPX_6161.
9. (R)-2,3-Dihydroxy-3-methylpentanoate => (S)-3-Methyl-2-oxopentanoic acid. (R)-2,3-Dihydroxy-3-methylpentanoate <=> (S)-3-Methyl-2-oxopentanoic acid + H2O (R05070, EC 4.2.1.9). Catalysed by dihydroxy-acid dehydratase: PLANPX_5515.
10. (S)-3-Methyl-2-oxopentanoic acid <=> L-Isoleucine. L-Isoleucine + 2-Oxoglutarate <=> (S)-3-Methyl-2-oxopentanoic acid + L-Glutamate (R02199, EC 2.6.1.42). Catalysed by branched-chain amino acid aminotransferase: PLANPX_1762, PLANPX_1809, PLANPX_4384.

Lysine biosynthesis, DAP aminotransferase pathway, aspartate => lysine (module M00527, complete in this genome)
1. L-Aspartate => 4-Phospho-L-aspartate. ATP + L-Aspartate <=> ADP + 4-Phospho-L-aspartate (R00480, EC 2.7.2.4). Catalysed by aspartate kinase: PLANPX_1286.
2. 4-Phospho-L-aspartate => L-Aspartate 4-semialdehyde. L-Aspartate 4-semialdehyde + Orthophosphate + NADP+ <=> 4-Phospho-L-aspartate + NADPH + H+ (R02291, EC 1.2.1.11). Catalysed by aspartate-semialdehyde dehydrogenase: PLANPX_4570.
3. L-Aspartate 4-semialdehyde => (2S,4S)-4-Hydroxy-2,3,4,5-tetrahydrodipicolinate. L-Aspartate 4-semialdehyde + Pyruvate <=> (2S,4S)-4-Hydroxy-2,3,4,5-tetrahydrodipicolinate + H2O (R10147, EC 4.3.3.7). Catalysed by 4-hydroxy-tetrahydrodipicolinate synthase: PLANPX_2714, PLANPX_3325.
4. (2S,4S)-4-Hydroxy-2,3,4,5-tetrahydrodipicolinate => 2,3,4,5-Tetrahydrodipicolinate. 2,3,4,5-Tetrahydrodipicolinate + NAD+ + H2O <=> (2S,4S)-4-Hydroxy-2,3,4,5-tetrahydrodipicolinate + NADH + H+ (R04198, EC 1.17.1.8). Catalysed by 4-hydroxy-tetrahydrodipicolinate reductase: PLANPX_4456. Alternatively: 2,3,4,5-Tetrahydrodipicolinate + NADP+ + H2O <=> (2S,4S)-4-Hydroxy-2,3,4,5-tetrahydrodipicolinate + NADPH + H+ (R04199, EC 1.17.1.8). Catalysed by 4-hydroxy-tetrahydrodipicolinate reductase: PLANPX_4456.
5. 2,3,4,5-Tetrahydrodipicolinate => LL-2,6-Diaminoheptanedioate. LL-2,6-Diaminoheptanedioate + 2-Oxoglutarate <=> 2,3,4,5-Tetrahydrodipicolinate + L-Glutamate + H2O (R07613, EC 2.6.1.83). Catalysed by LL-diaminopimelate aminotransferase: PLANPX_0163.
6. LL-2,6-Diaminoheptanedioate <=> meso-2,6-Diaminoheptanedioate (R02735, EC 5.1.1.7). Catalysed by diaminopimelate epimerase: PLANPX_3764.
7. meso-2,6-Diaminoheptanedioate => L-Lysine. meso-2,6-Diaminoheptanedioate <=> L-Lysine + CO2 (R00451, EC 4.1.1.20). Catalysed by diaminopimelate decarboxylase: PLANPX_5551.

Histidine biosynthesis, PRPP => histidine (module M00026, complete in this genome)
1. 5-Phospho-alpha-D-ribose 1-diphosphate => 1-(5-Phospho-D-ribosyl)-ATP. 1-(5-Phospho-D-ribosyl)-ATP + Diphosphate <=> ATP + 5-Phospho-alpha-D-ribose 1-diphosphate (R01071, EC 2.4.2.17). Catalysed by ATP phosphoribosyltransferase: PLANPX_1247.
2. 1-(5-Phospho-D-ribosyl)-ATP => Phosphoribosyl-AMP. 1-(5-Phospho-D-ribosyl)-ATP + H2O <=> Phosphoribosyl-AMP + Diphosphate (R04035, EC 3.6.1.31). Catalysed by phosphoribosyl-ATP pyrophosphohydrolase: PLANPX_1248.
3. Phosphoribosyl-AMP => 5-(5-Phospho-D-ribosylaminoformimino)-1-(5-phosphoribosyl)-imidazole-4-carboxamide. Phosphoribosyl-AMP + H2O <=> 5-(5-Phospho-D-ribosylaminoformimino)-1-(5-phosphoribosyl)-imidazole-4-carboxamide (R04037, EC 3.5.4.19). Catalysed by phosphoribosyl-AMP cyclohydrolase: PLANPX_0724.
4. 5-(5-Phospho-D-ribosylaminoformimino)-1-(5-phosphoribosyl)-imidazole-4-carboxamide <=> N-(5'-Phospho-D-1'-ribulosylformimino)-5-amino-1-(5''-phospho-D-ribosyl)-4-imidazolecarboxamide (R04640, EC 5.3.1.16). Catalysed by phosphoribosylformimino-5-aminoimidazole carboxamide ribotide isomerase: PLANPX_3709.
5. N-(5'-Phospho-D-1'-ribulosylformimino)-5-amino-1-(5''-phospho-D-ribosyl)-4-imidazolecarboxamide => D-erythro-1-(Imidazol-4-yl)glycerol 3-phosphate. N-(5'-Phospho-D-1'-ribulosylformimino)-5-amino-1-(5''-phospho-D-ribosyl)-4-imidazolecarboxamide + L-Glutamine <=> D-erythro-1-(Imidazol-4-yl)glycerol 3-phosphate + 1-(5'-Phosphoribosyl)-5-amino-4-imidazolecarboxamide + L-Glutamate (R04558, EC 4.3.2.10). Catalysed by imidazole glycerol-phosphate synthase subunit HisF: PLANPX_4974; imidazole glycerol-phosphate synthase subunit HisH: PLANPX_3710.
6. D-erythro-1-(Imidazol-4-yl)glycerol 3-phosphate => 3-(Imidazol-4-yl)-2-oxopropyl phosphate. D-erythro-1-(Imidazol-4-yl)glycerol 3-phosphate <=> 3-(Imidazol-4-yl)-2-oxopropyl phosphate + H2O (R03457, EC 4.2.1.19). Catalysed by imidazoleglycerol-phosphate dehydratase: PLANPX_4608.
7. 3-(Imidazol-4-yl)-2-oxopropyl phosphate => L-Histidinol phosphate. L-Histidinol phosphate + 2-Oxoglutarate <=> 3-(Imidazol-4-yl)-2-oxopropyl phosphate + L-Glutamate (R03243, EC 2.6.1.9). Catalysed by histidinol-phosphate aminotransferase: PLANPX_3665.
8. L-Histidinol phosphate => L-Histidinol. L-Histidinol phosphate + H2O <=> L-Histidinol + Orthophosphate (R03013, EC 3.1.3.15). Catalysed by histidinol-phosphatase: PLANPX_3148, PLANPX_5332.
9. L-Histidinol => L-Histidinal. L-Histidinol + NAD+ <=> L-Histidinal + NADH + H+ (R03012, EC 1.1.1.23). Catalysed by histidinol dehydrogenase: PLANPX_3666.
10. L-Histidinal => L-Histidine. L-Histidinal + H2O + NAD+ <=> L-Histidine + NADH + H+ (R01163, EC 1.1.1.23). Catalysed by histidinol dehydrogenase: PLANPX_3666.

Shikimate pathway, phosphoenolpyruvate + erythrose-4P => chorismate (module M00022, complete in this genome)
1. Phosphoenolpyruvate + D-Erythrose 4-phosphate => 2-Dehydro-3-deoxy-D-arabino-heptonate 7-phosphate. Phosphoenolpyruvate + D-Erythrose 4-phosphate + H2O <=> 2-Dehydro-3-deoxy-D-arabino-heptonate 7-phosphate + Orthophosphate (R01826, EC 2.5.1.54). Catalysed by 3-deoxy-7-phosphoheptulonate synthase: PLANPX_2088, PLANPX_3674.
2. 2-Dehydro-3-deoxy-D-arabino-heptonate 7-phosphate => 3-Dehydroquinate. 2-Dehydro-3-deoxy-D-arabino-heptonate 7-phosphate <=> 3-Dehydroquinate + Orthophosphate (R03083, EC 4.2.3.4). Catalysed by 3-dehydroquinate synthase: PLANPX_5896.
3. 3-Dehydroquinate => 3-Dehydroshikimate. 3-Dehydroquinate <=> 3-Dehydroshikimate + H2O (R03084, EC 4.2.1.10). Catalysed by 3-dehydroquinate dehydratase / shikimate dehydrogenase: PLANPX_3689.
4. 3-Dehydroshikimate => Shikimate. Shikimate + NADP+ <=> 3-Dehydroshikimate + NADPH + H+ (R02413, EC 1.1.1.25). Catalysed by 3-dehydroquinate dehydratase / shikimate dehydrogenase: PLANPX_3689.
5. Shikimate => Shikimate 3-phosphate. ATP + Shikimate <=> ADP + Shikimate 3-phosphate (R02412, EC 2.7.1.71). Catalysed by shikimate kinase: PLANPX_3690.
6. Shikimate 3-phosphate => 5-O-(1-Carboxyvinyl)-3-phosphoshikimate. Phosphoenolpyruvate + Shikimate 3-phosphate <=> Orthophosphate + 5-O-(1-Carboxyvinyl)-3-phosphoshikimate (R03460, EC 2.5.1.19). Catalysed by 3-phosphoshikimate 1-carboxyvinyltransferase: PLANPX_3105.
7. 5-O-(1-Carboxyvinyl)-3-phosphoshikimate => Chorismate. 5-O-(1-Carboxyvinyl)-3-phosphoshikimate <=> Chorismate + Orthophosphate (R01714, EC 4.2.3.5). Catalysed by chorismate synthase: PLANPX_4942.

Ornithine biosynthesis, glutamate => ornithine (module M00028, complete in this genome)
1. L-Glutamate => N-Acetyl-L-glutamate. Acetyl-CoA + L-Glutamate <=> CoA + N-Acetyl-L-glutamate (R00259, EC 2.3.1.1). Catalysed by glutamate N-acetyltransferase / amino-acid N-acetyltransferase: PLANPX_2079.
2. N-Acetyl-L-glutamate => N-Acetyl-L-glutamate 5-phosphate. ATP + N-Acetyl-L-glutamate <=> ADP + N-Acetyl-L-glutamate 5-phosphate (R02649, EC 2.7.2.8). Catalysed by acetylglutamate kinase: PLANPX_1397.
3. N-Acetyl-L-glutamate 5-phosphate => N-Acetyl-L-glutamate 5-semialdehyde. N-Acetyl-L-glutamate 5-semialdehyde + Orthophosphate + NADP+ <=> N-Acetyl-L-glutamate 5-phosphate + NADPH + H+ (R03443, EC 1.2.1.38). Catalysed by N-acetyl-gamma-glutamyl-phosphate reductase: PLANPX_2080.
4. N-Acetyl-L-glutamate 5-semialdehyde => N-Acetylornithine. N-Acetylornithine + 2-Oxoglutarate <=> N-Acetyl-L-glutamate 5-semialdehyde + L-Glutamate (R02283, EC 2.6.1.11). Catalysed by acetylornithine/N-succinyldiaminopimelate aminotransferase: PLANPX_1396.
5. N-Acetylornithine => L-Ornithine. N-Acetylornithine + H2O <=> Acetate + L-Ornithine (R00669, EC 3.5.1.16). Catalysed by acetylornithine deacetylase: PLANPX_5036. Alternatively: N-Acetylornithine + L-Glutamate <=> L-Ornithine + N-Acetyl-L-glutamate (R02282, EC 2.3.1.35). Catalysed by glutamate N-acetyltransferase / amino-acid N-acetyltransferase: PLANPX_2079.

Glycolysis, core module involving three-carbon compounds (module M00002, complete in this genome)
1. Glycerone phosphate <=> D-Glyceraldehyde 3-phosphate. D-Glyceraldehyde 3-phosphate <=> Glycerone phosphate (R01015, EC 5.3.1.1). Catalysed by triosephosphate isomerase (TIM): PLANPX_2087.
2. D-Glyceraldehyde 3-phosphate <=> 3-Phospho-D-glyceroyl phosphate. D-Glyceraldehyde 3-phosphate + Orthophosphate + NAD+ <=> 3-Phospho-D-glyceroyl phosphate + NADH + H+ (R01061, EC 1.2.1.12). Catalysed by glyceraldehyde 3-phosphate dehydrogenase (phosphorylating): PLANPX_1071.
3. 3-Phospho-D-glyceroyl phosphate <=> 3-Phospho-D-glycerate. ATP + 3-Phospho-D-glycerate <=> ADP + 3-Phospho-D-glyceroyl phosphate (R01512, EC 2.7.2.3). Catalysed by phosphoglycerate kinase: PLANPX_1455.
4. 3-Phospho-D-glycerate <=> 2-Phospho-D-glycerate. 2-Phospho-D-glycerate <=> 3-Phospho-D-glycerate (R01518, EC 5.4.2.12). Catalysed by 2,3-bisphosphoglycerate-independent phosphoglycerate mutase: PLANPX_1285, PLANPX_5561.
5. 2-Phospho-D-glycerate <=> Phosphoenolpyruvate. 2-Phospho-D-glycerate <=> Phosphoenolpyruvate + H2O (R00658, EC 4.2.1.11). Catalysed by enolase 1/2/3: PLANPX_4698.
6. Phosphoenolpyruvate => Pyruvate. ATP + Pyruvate <=> ADP + Phosphoenolpyruvate (R00200, EC 2.7.1.40). Catalysed by pyruvate kinase: PLANPX_3717.

Pentose phosphate pathway, non-oxidative phase, fructose-6P => ribose-5P (module M00007, complete in this genome)
1. D-Fructose 6-phosphate + D-Glyceraldehyde 3-phosphate <=> D-Erythrose 4-phosphate + D-Xylulose 5-phosphate (R01067, EC 2.2.1.1). Catalysed by transketolase: PLANPX_3093, PLANPX_3935.
2. D-Erythrose 4-phosphate + D-Fructose 6-phosphate <=> Sedoheptulose 7-phosphate + D-Glyceraldehyde 3-phosphate. Sedoheptulose 7-phosphate + D-Glyceraldehyde 3-phosphate <=> D-Erythrose 4-phosphate + D-Fructose 6-phosphate (R08575, EC 2.2.1.2). Catalysed by transaldolase: PLANPX_1041.
3. Sedoheptulose 7-phosphate + D-Glyceraldehyde 3-phosphate <=> D-Ribose 5-phosphate + D-Xylulose 5-phosphate (R01641, EC 2.2.1.1). Catalysed by transketolase: PLANPX_3093, PLANPX_3935.
4. D-Xylulose 5-phosphate <=> D-Ribulose 5-phosphate. D-Ribulose 5-phosphate <=> D-Xylulose 5-phosphate (R01529, EC 5.1.3.1). Catalysed by ribulose-phosphate 3-epimerase: PLANPX_0302, PLANPX_2510.
5. D-Ribulose 5-phosphate <=> D-Ribose 5-phosphate. D-Ribose 5-phosphate <=> D-Ribulose 5-phosphate (R01056, EC 5.3.1.6). Catalysed by ribose 5-phosphate isomerase B: PLANPX_1526, PLANPX_1665.

Citrate cycle, first carbon oxidation, oxaloacetate => 2-oxoglutarate (module M00010, complete in this genome)
1. Oxaloacetate + Acetyl-CoA => Citrate. Citrate + CoA <=> Acetyl-CoA + H2O + Oxaloacetate (R00351, EC 2.3.3.1, 2.3.3.5). Catalysed by citrate synthase: PLANPX_0561; 2-methylcitrate synthase: PLANPX_5542.
2. Citrate => Isocitrate. Citrate <=> cis-Aconitate + H2O (R01325, EC 4.2.1.3). Catalysed by aconitate hydratase: PLANPX_4495. Then: Isocitrate <=> cis-Aconitate + H2O (R01900, EC 4.2.1.3). Catalysed by aconitate hydratase: PLANPX_4495. Alternatively: Citrate <=> Isocitrate (R01324, EC 4.2.1.3). Catalysed by aconitate hydratase: PLANPX_4495.
3. Isocitrate => 2-Oxoglutarate. Isocitrate + NADP+ <=> Oxalosuccinate + NADPH + H+ (R01899, EC 1.1.1.42). Catalysed by isocitrate dehydrogenase: PLANPX_1939. Then: Oxalosuccinate <=> 2-Oxoglutarate + CO2 (R00268, EC 1.1.1.42). Catalysed by isocitrate dehydrogenase: PLANPX_1939. Alternatively: Isocitrate + NADP+ <=> 2-Oxoglutarate + CO2 + NADPH + H+ (R00267, EC 1.1.1.42). Catalysed by isocitrate dehydrogenase: PLANPX_1939.

Proline biosynthesis, glutamate => proline (module M00015, complete in this genome)
1. L-Glutamate => L-Glutamyl 5-phosphate. ATP + L-Glutamate <=> ADP + L-Glutamyl 5-phosphate (R00239, EC 2.7.2.11). Catalysed by glutamate 5-kinase: PLANPX_4995.
2. L-Glutamyl 5-phosphate => L-Glutamate 5-semialdehyde. L-Glutamate 5-semialdehyde + Orthophosphate + NADP+ <=> L-Glutamyl 5-phosphate + NADPH + H+ (R03313, EC 1.2.1.41). Catalysed by glutamate-5-semialdehyde dehydrogenase: PLANPX_1354.
3. L-Glutamate 5-semialdehyde => (S)-1-Pyrroline-5-carboxylate. L-Glutamate 5-semialdehyde <=> (S)-1-Pyrroline-5-carboxylate + H2O (R03314). Non-enzymatic.
4. (S)-1-Pyrroline-5-carboxylate => L-Proline. L-Proline + NADP+ <=> (S)-1-Pyrroline-5-carboxylate + NADPH + H+ (R01251, EC 1.5.1.2). Catalysed by pyrroline-5-carboxylate reductase: PLANPX_4679.

Arginine biosynthesis, ornithine => arginine (module M00844, complete in this genome)
1. Carbamoyl phosphate + L-Ornithine => L-Citrulline. Carbamoyl phosphate + L-Ornithine <=> Orthophosphate + L-Citrulline (R01398, EC 2.1.3.3). Catalysed by ornithine carbamoyltransferase: PLANPX_1395.
2. L-Citrulline + L-Aspartate => N-(L-Arginino)succinate. ATP + L-Citrulline + L-Aspartate <=> AMP + Diphosphate + N-(L-Arginino)succinate (R01954, EC 6.3.4.5). Catalysed by argininosuccinate synthase: PLANPX_3651.
3. N-(L-Arginino)succinate => L-Arginine + Fumarate. N-(L-Arginino)succinate <=> Fumarate + L-Arginine (R01086, EC 4.3.2.1). Catalysed by argininosuccinate lyase: PLANPX_6128.

Cysteine biosynthesis, serine => cysteine (module M00021, complete in this genome)
1. L-Serine => O-Acetyl-L-serine. L-Serine + Acetyl-CoA <=> O-Acetyl-L-serine + CoA (R00586, EC 2.3.1.30). Catalysed by serine O-acetyltransferase: PLANPX_1538, PLANPX_3704.
2. O-Acetyl-L-serine + Hydrogen sulfide => L-Cysteine. O-Acetyl-L-serine + Hydrogen sulfide <=> L-Cysteine + Acetate (R00897, EC 2.5.1.47). Catalysed by cysteine synthase: PLANPX_2733.

Methionine biosynthesis, aspartate => homoserine => methionine (module M00017, partly present)
1. L-Aspartate => 4-Phospho-L-aspartate. Reaction R00480 (PLANPX_1286), as in step 1 of module M00527.
2. 4-Phospho-L-aspartate => L-Aspartate 4-semialdehyde. Reaction R02291 (PLANPX_4570), as in step 2 of module M00527.
3. L-Aspartate 4-semialdehyde => L-Homoserine. L-Homoserine + NAD+ <=> L-Aspartate 4-semialdehyde + NADH + H+ (R01773, EC 1.1.1.3). Catalysed by homoserine dehydrogenase: PLANPX_1283. Alternatively: L-Homoserine + NADP+ <=> L-Aspartate 4-semialdehyde + NADPH + H+ (R01775, EC 1.1.1.3). Catalysed by homoserine dehydrogenase: PLANPX_1283.
4. L-Homoserine => O-Succinyl-L-homoserine. Reaction R01777. No gene is listed for this step.
5. O-Succinyl-L-homoserine => L-Cystathionine. O-Succinyl-L-homoserine + L-Cysteine <=> L-Cystathionine + Succinate (R03260, EC 2.5.1.48). Catalysed by cystathionine gamma-synthase: PLANPX_0606, PLANPX_2292.
6. From the product of step 3: L-Homoserine => O-Phospho-L-homoserine. Reaction R01771. No gene is listed for this step.
7. O-Phospho-L-homoserine => L-Cystathionine. Reaction R13363. No gene is listed for this step.
8. L-Cystathionine => L-Homocysteine. Reaction R01286. No gene is listed for this step.
9. L-Homocysteine => L-Methionine. 5-Methyltetrahydrofolate + L-Homocysteine <=> Tetrahydrofolate + L-Methionine (R00946, EC 2.1.1.13). Catalysed by 5-methyltetrahydrofolate--homocysteine methyltransferase: PLANPX_4722. Alternatively: 5-Methyltetrahydropteroyltri-L-glutamate + L-Homocysteine <=> Tetrahydropteroyltri-L-glutamate + L-Methionine (R04405, EC 2.1.1.14). Catalysed by 5-methyltetrahydropteroyltriglutamate--homocysteine methyltransferase: PLANPX_2909.

Tryptophan biosynthesis, chorismate => tryptophan (module M00023, partly present)
1. Chorismate => Anthranilate. Chorismate + Ammonia <=> Anthranilate + Pyruvate + H2O (R00985, EC 4.1.3.27). Catalysed by anthranilate synthase component I: PLANPX_4323. Alternatively: Chorismate + L-Glutamine <=> Anthranilate + Pyruvate + L-Glutamate (R00986, EC 4.1.3.27). Catalysed by anthranilate synthase component I: PLANPX_4323.
2. Anthranilate => N-(5-Phospho-D-ribosyl)anthranilate. N-(5-Phospho-D-ribosyl)anthranilate + Diphosphate <=> Anthranilate + 5-Phospho-alpha-D-ribose 1-diphosphate (R01073, EC 2.4.2.18). Catalysed by anthranilate phosphoribosyltransferase: PLANPX_4670.
3. N-(5-Phospho-D-ribosyl)anthranilate <=> 1-(2-Carboxyphenylamino)-1-deoxy-D-ribulose 5-phosphate (R03509, EC 5.3.1.24). Catalysed by phosphoribosylanthranilate isomerase: PLANPX_1362.
4. 1-(2-Carboxyphenylamino)-1-deoxy-D-ribulose 5-phosphate => Indoleglycerol phosphate. 1-(2-Carboxyphenylamino)-1-deoxy-D-ribulose 5-phosphate <=> Indoleglycerol phosphate + CO2 + H2O (R03508, EC 4.1.1.48). Catalysed by indole-3-glycerol phosphate synthase: PLANPX_1154.
5. Indoleglycerol phosphate => L-Tryptophan. L-Serine + Indoleglycerol phosphate <=> L-Tryptophan + D-Glyceraldehyde 3-phosphate + H2O (R02722, EC 4.2.1.20). Catalysed by tryptophan synthase alpha chain: PLANPX_0617; tryptophan synthase beta chain: PLANPX_0619.

Phenylalanine biosynthesis, chorismate => phenylpyruvate => phenylalanine (module M00024, partly present)
1. Chorismate <=> Prephenate (R01715, EC 5.4.99.5). Catalysed by chorismate mutase: PLANPX_1624; chorismate mutase / prephenate dehydratase: PLANPX_2094.
2. Prephenate => Phenylpyruvate. Prephenate <=> Phenylpyruvate + H2O + CO2 (R01373, EC 4.2.1.51). Catalysed by chorismate mutase / prephenate dehydratase: PLANPX_2094.
3. Phenylpyruvate => L-Phenylalanine. L-Phenylalanine + 2-Oxoglutarate <=> Phenylpyruvate + L-Glutamate (R00694, EC 2.6.1.1, 2.6.1.9). Catalysed by aspartate aminotransferase: PLANPX_5791; histidinol-phosphate aminotransferase: PLANPX_3665.

Formaldehyde assimilation, ribulose monophosphate pathway (module M00345, partly present)
1. D-Ribulose 5-phosphate + Formaldehyde <=> D-arabino-Hex-3-ulose 6-phosphate (R05338, EC 4.1.2.43). Catalysed by 3-hexulose-6-phosphate synthase: PLANPX_2556.
2. D-arabino-Hex-3-ulose 6-phosphate <=> D-Fructose 6-phosphate. Reaction R05339. No gene is listed for this step.
3. D-Fructose 6-phosphate <=> D-Fructose 1,6-bisphosphate. ATP + D-Fructose 6-phosphate <=> ADP + D-Fructose 1,6-bisphosphate (R00756, EC 2.7.1.11). Catalysed by 6-phosphofructokinase 1: PLANPX_0149; ATP-dependent phosphofructokinase / diphosphate-dependent phosphofructokinase: PLANPX_1431, PLANPX_4610.
4. D-Fructose 1,6-bisphosphate <=> D-Glyceraldehyde 3-phosphate. D-Fructose 1,6-bisphosphate <=> Glycerone phosphate + D-Glyceraldehyde 3-phosphate (R01068, EC 4.1.2.13). Catalysed by fructose-bisphosphate aldolase, class II: PLANPX_5985.

Isoleucine biosynthesis, pyruvate => 2-oxobutanoate (module M00535, partly present)
1. Pyruvate => (R)-2-Methylmalate. Reaction R07399. No gene is listed for this step.
2. (R)-2-Methylmalate => 2-Methylmaleate. (R)-2-Methylmalate <=> 2-Methylmaleate + H2O (R03896, EC 4.2.1.35). Catalysed by 3-isopropylmalate/(R)-2-methylmalate dehydratase large subunit: PLANPX_4904; 3-isopropylmalate/(R)-2-methylmalate dehydratase small subunit: PLANPX_4905.
3. 2-Methylmaleate => D-erythro-3-Methylmalate. 2-Methylmaleate + H2O <=> D-erythro-3-Methylmalate (R03898, EC 4.2.1.35). Catalysed by 3-isopropylmalate/(R)-2-methylmalate dehydratase large subunit: PLANPX_4904; 3-isopropylmalate/(R)-2-methylmalate dehydratase small subunit: PLANPX_4905.
4. D-erythro-3-Methylmalate => 2-Oxobutanoate. 2-Oxobutanoate + CO2 + NADH + H+ <=> D-erythro-3-Methylmalate + NAD+ (R00994, EC 1.1.1.85). Catalysed by 3-isopropylmalate dehydrogenase: PLANPX_0505.

Serine biosynthesis, glycerate-3P => serine (module M00020, partly present)
1. 3-Phospho-D-glycerate <=> 3-Phosphonooxypyruvate. 3-Phospho-D-glycerate + NAD+ <=> 3-Phosphonooxypyruvate + NADH + H+ (R01513, EC 1.1.1.95). Catalysed by D-3-phosphoglycerate dehydrogenase / 2-oxoglutarate reductase: PLANPX_1019, PLANPX_3332, PLANPX_4483.
2. 3-Phosphonooxypyruvate <=> O-Phospho-L-serine. O-Phospho-L-serine + 2-Oxoglutarate <=> 3-Phosphonooxypyruvate + L-Glutamate (R04173, EC 2.6.1.52). Catalysed by phosphoserine aminotransferase: PLANPX_4482.
3. O-Phospho-L-serine => L-Serine. Reaction R00582. No gene is listed for this step.

Further reactions
N-Succinyl-2-L-amino-6-oxoheptanedioate => N-Succinyl-LL-2,6-diaminoheptanedioate. N-Succinyl-LL-2,6-diaminoheptanedioate + 2-Oxoglutarate <=> N-Succinyl-2-L-amino-6-oxoheptanedioate + L-Glutamate (R04475, EC 2.6.1.17). Catalysed by acetylornithine/N-succinyldiaminopimelate aminotransferase: PLANPX_1396.
N-Acetyl-L-citrulline => L-Citrulline. N-Acetyl-L-citrulline + H2O <=> Acetate + L-Citrulline (R09107, EC 3.5.1.16). Catalysed by acetylornithine deacetylase: PLANPX_5036.
L-Threonine => 2-Oxobutanoate. L-Threonine <=> 2-Oxobutanoate + Ammonia (R00996, EC 4.3.1.19). Catalysed by threonine dehydratase: PLANPX_0404.
L-Methionine => S-Adenosyl-L-methionine. Orthophosphate + Diphosphate + S-Adenosyl-L-methionine <=> ATP + L-Methionine + H2O (R00177, EC 2.5.1.6). Catalysed by S-adenosylmethionine synthetase: PLANPX_5049.
L-Cystathionine => L-Cysteine. L-Cystathionine + H2O <=> L-Cysteine + Ammonia + 2-Oxobutanoate (R01001, EC 4.4.1.1). Catalysed by cystathionine gamma-lyase: PLANPX_2294.
O-Phospho-L-homoserine => L-Threonine. O-Phospho-L-homoserine + H2O <=> L-Threonine + Orthophosphate (R01466, EC 4.2.3.1). Catalysed by threonine synthase: PLANPX_0653, PLANPX_4458.
3-(4-Hydroxyphenyl)pyruvate => L-Tyrosine. L-Tyrosine + 2-Oxoglutarate <=> 3-(4-Hydroxyphenyl)pyruvate + L-Glutamate (R00734, EC 2.6.1.1, 2.6.1.9). Catalysed by aspartate aminotransferase: PLANPX_5791; histidinol-phosphate aminotransferase: PLANPX_3665.
L-Arogenate => L-Phenylalanine. L-Arogenate <=> L-Phenylalanine + H2O + CO2 (R00691, EC 4.2.1.51). Catalysed by chorismate mutase / prephenate dehydratase: PLANPX_2094.
D-Ribose 5-phosphate => 5-Phospho-alpha-D-ribose 1-diphosphate. ATP + D-Ribose 5-phosphate <=> AMP + 5-Phospho-alpha-D-ribose 1-diphosphate (R01049, EC 2.7.6.1). Catalysed by ribose-phosphate pyrophosphokinase: PLANPX_1399, PLANPX_5229.
Pyruvate => Oxaloacetate. ATP + Pyruvate + HCO3- <=> ADP + Orthophosphate + Oxaloacetate (R00344, EC 6.4.1.1). Catalysed by pyruvate carboxylase: PLANPX_1528.
3-Methyl-2-oxobutanoic acid => alpha-Isopropylmalate. alpha-Isopropylmalate + CoA <=> Acetyl-CoA + 3-Methyl-2-oxobutanoic acid + H2O (R01213, EC 2.3.3.13). Catalysed by 2-isopropylmalate synthase: PLANPX_1299, PLANPX_1726.
alpha-Isopropylmalate => (2R,3S)-3-Isopropylmalate. (2R,3S)-3-Isopropylmalate <=> alpha-Isopropylmalate (R10170, EC 4.2.1.33). Catalysed by 3-isopropylmalate/(R)-2-methylmalate dehydratase large subunit: PLANPX_4904; 3-isopropylmalate/(R)-2-methylmalate dehydratase small subunit: PLANPX_4905.
(2R,3S)-3-Isopropylmalate => 4-Methyl-2-oxopentanoate. (2R,3S)-3-Isopropylmalate + NAD+ <=> 4-Methyl-2-oxopentanoate + CO2 + NADH + H+ (R10052, EC 1.1.1.85). Catalysed by 3-isopropylmalate dehydrogenase: PLANPX_0505.
L-Aspartate <=> Oxaloacetate. L-Aspartate + 2-Oxoglutarate <=> Oxaloacetate + L-Glutamate (R00355, EC 2.6.1.1). Catalysed by aspartate aminotransferase: PLANPX_5791.
L-Glutamate => L-Glutamine. ATP + L-Glutamate + Ammonia <=> ADP + Orthophosphate + L-Glutamine (R00253, EC 6.3.1.2). Catalysed by glutamine synthetase: PLANPX_0328, PLANPX_0329.
L-Glutamine => L-Glutamate. 2 L-Glutamate + NADP+ <=> L-Glutamine + 2-Oxoglutarate + NADPH + H+ (R00114, EC 1.4.1.13). Catalysed by glutamate synthase (NADPH) large chain: PLANPX_0133; glutamate synthase (NADPH) small chain: PLANPX_0135.
L-Threonine <=> Glycine. L-Threonine <=> Glycine + Acetaldehyde (R00751, EC 4.1.2.48). Catalysed by threonine aldolase: PLANPX_1525, PLANPX_3667.
Glycine <=> L-Serine. 5,10-Methylenetetrahydrofolate + Glycine + H2O <=> Tetrahydrofolate + L-Serine (R00945, EC 2.1.2.1). Catalysed by glycine hydroxymethyltransferase: PLANPX_5617.
L-Serine => Pyruvate. L-Serine <=> Pyruvate + Ammonia (R00220, EC 4.3.1.17, 4.3.1.19). Catalysed by L-serine dehydratase: PLANPX_0776; threonine dehydratase: PLANPX_0404.
(S)-1-Pyrroline-5-carboxylate => L-Proline. L-Proline + NAD+ <=> (S)-1-Pyrroline-5-carboxylate + NADH + H+ (R01248, EC 1.5.1.2). Catalysed by pyrroline-5-carboxylate reductase: PLANPX_4679.
O-Phospho-L-serine => L-Cysteine. O-Phospho-L-serine + Hydrogen sulfide <=> L-Cysteine + Orthophosphate (R07274, EC 2.5.1.47). Catalysed by cysteine synthase: PLANPX_2733.
L-Histidinol => L-Histidine. L-Histidinol + 2 NAD+ + H2O <=> L-Histidine + 2 NADH + 2 H+ (R01158, EC 1.1.1.23). Catalysed by histidinol dehydrogenase: PLANPX_3666.
L-Leucine <=> 4-Methyl-2-oxopentanoate. L-Leucine + 2-Oxoglutarate <=> 4-Methyl-2-oxopentanoate + L-Glutamate (R01090, EC 2.6.1.42). Catalysed by branched-chain amino acid aminotransferase: PLANPX_1762, PLANPX_1809, PLANPX_4384.

Modules complete in this genome
Lysine biosynthesis, DAP aminotransferase pathway, aspartate => lysine (M00527)
Valine/isoleucine biosynthesis, pyruvate => valine / 2-oxobutanoate => isoleucine (M00019)
Cysteine biosynthesis, serine => cysteine (M00021)
Shikimate pathway, phosphoenolpyruvate + erythrose-4P => chorismate (M00022)
Histidine biosynthesis, PRPP => histidine (M00026)
Ornithine biosynthesis, glutamate => ornithine (M00028)
Citrate cycle, first carbon oxidation, oxaloacetate => 2-oxoglutarate (M00010)
Glycolysis, core module involving three-carbon compounds (M00002)
PRPP biosynthesis, ribose-5P => PRPP (M00005)
Pentose phosphate pathway, non-oxidative phase, fructose-6P => ribose-5P (M00007)
Proline biosynthesis, glutamate => proline (M00015)
Isoleucine biosynthesis, threonine => 2-oxobutanoate => isoleucine (M00570)
Leucine biosynthesis, 2-oxoisovalerate => 2-oxoisocaproate (M00432)
Arginine biosynthesis, ornithine => arginine (M00844)
